A KEGG organism pathway
Organism: Streptomyces kordofanensis (Prokaryotes > Bacteria > Actinomycetota > Streptomyces)
Projected from a reference pathway through KEGG orthologs, so not all of it need apply to this organism.
Only part of this genome's gene assignments is listed here. (part 2 of 2)

Further reactions:
- Phenylacetyl-CoA <=> 2-(1,2-Epoxy-1,2-dihydrophenyl)acetyl-CoA. Phenylacetyl-CoA + Oxygen + NADPH + H+ <=> 2-(1,2-Epoxy-1,2-dihydrophenyl)acetyl-CoA + H2O + NADP+ (R09838, EC 1.14.13.149). Catalysed by ring-1,2-phenylacetyl-CoA epoxidase subunit PaaD: paaJ (LUW75_12615).
- 4-Methyl-2-oxopentanoate + Thiamin diphosphate <=> 3-Methyl-1-hydroxybutyl-ThPP + CO2 (R07601, EC 1.2.4.4). Catalysed by 2-oxoisovalerate dehydrogenase E1 component subunit alpha: pdhA (LUW75_12670), pdhA (LUW75_12735).
- 3-Methyl-1-hydroxybutyl-ThPP + Enzyme N6-(lipoyl)lysine <=> [Dihydrolipoyllysine-residue (2-methylpropanoyl)transferase] S-(3-methylbutanoyl)dihydrolipoyllysine + Thiamin diphosphate (R07602, EC 1.2.4.4). Catalysed by 2-oxoisovalerate dehydrogenase E1 component subunit alpha: pdhA.
- Enzyme N6-(dihydrolipoyl)lysine <=> Enzyme N6-(lipoyl)lysine. Enzyme N6-(dihydrolipoyl)lysine + NAD+ <=> Enzyme N6-(lipoyl)lysine + NADH + H+ (R07618, EC 1.8.1.4). Catalysed by dihydrolipoyl dehydrogenase: lpdA.
- N-Acetyl-L-glutamate 5-phosphate <=> N-Acetyl-L-glutamate 5-semialdehyde. N-Acetyl-L-glutamate 5-semialdehyde + Orthophosphate + NADP+ <=> N-Acetyl-L-glutamate 5-phosphate + NADPH + H+ (R03443, EC 1.2.1.38). Catalysed by N-acetyl-gamma-glutamyl-phosphate reductase: argC (LUW75_20810).
- Pantetheine 4'-phosphate <=> Dephospho-CoA. ATP + Pantetheine 4'-phosphate <=> Diphosphate + Dephospho-CoA (R03035, EC 2.7.7.3). Catalysed by pantetheine-phosphate adenylyltransferase: coaD (LUW75_05115).
- 2-Dehydro-3-deoxy-D-arabino-heptonate 7-phosphate <=> 3-Dehydroquinate. 2-Dehydro-3-deoxy-D-arabino-heptonate 7-phosphate <=> 3-Dehydroquinate + Orthophosphate (R03083, EC 4.2.3.4). Catalysed by 3-dehydroquinate synthase: aroB (LUW75_21185).
- 3-Dehydroquinate <=> 3-Dehydroshikimate. 3-Dehydroquinate <=> 3-Dehydroshikimate + H2O (R03084, EC 4.2.1.10). Catalysed by 3-dehydroquinate dehydratase II: aroQ (LUW75_21190).
- Acetyl phosphate <=> Acetyl-CoA. Acetyl-CoA + Orthophosphate <=> CoA + Acetyl phosphate (R00230, EC 2.3.1.8). Catalysed by phosphate acetyltransferase: pta (LUW75_05625).
- Acetate <=> Acetyl-CoA. ATP + Acetate + CoA <=> AMP + Diphosphate + Acetyl-CoA (R00235, EC 6.2.1.1). Catalysed by acetyl-CoA synthetase: acs (LUW75_11015).
- 2-Oxo-3-hydroxy-4-phosphobutanoate <=> O-Phospho-4-hydroxy-L-threonine. O-Phospho-4-hydroxy-L-threonine + 2-Oxoglutarate <=> 2-Oxo-3-hydroxy-4-phosphobutanoate + L-Glutamate (R05085, EC 2.6.1.52). Catalysed by phosphoserine aminotransferase: serC.
- L-Glutamine <=> Carbamoyl phosphate. 2 ATP + L-Glutamine + HCO3- + H2O <=> 2 ADP + Orthophosphate + L-Glutamate + Carbamoyl phosphate (R00575, EC 6.3.5.5). Catalysed by carbamoyl-phosphate synthase large subunit: carB (LUW75_21245).
- Orotate + 5-Phospho-alpha-D-ribose 1-diphosphate <=> Orotidine 5'-phosphate. Orotidine 5'-phosphate + Diphosphate <=> Orotate + 5-Phospho-alpha-D-ribose 1-diphosphate (R01870, EC 2.4.2.10). Catalysed by orotate phosphoribosyltransferase: pyrE (LUW75_11425).
- Orotidine 5'-phosphate <=> UMP. Orotidine 5'-phosphate <=> UMP + CO2 (R00965, EC 4.1.1.23). Catalysed by orotidine-5'-phosphate decarboxylase: pyrF (LUW75_21255).
- 4-Imidazolone-5-propanoate <=> N-Formimino-L-glutamate. 4-Imidazolone-5-propanoate + H2O <=> N-Formimino-L-glutamate (R02288, EC 3.5.2.7). Catalysed by imidazolonepropionase: hutI (LUW75_15365).
- (2S)-Lactyl-2-diphospho-5'-guanosine + 7,8-Didemethyl-8-hydroxy-5-deazariboflavin <=> Coenzyme F420-0. 7,8-Didemethyl-8-hydroxy-5-deazariboflavin + (2S)-Lactyl-2-diphospho-5'-guanosine <=> Coenzyme F420-0 + GMP (R09398, EC 2.7.8.28). Catalysed by LPPG:FO 2-phospho-L-lactate transferase: cofD (LUW75_15620).
- Dehypoxanthine futalosine <=> Cyclic dehypoxanthine futalosine. Dehypoxanthine futalosine + S-Adenosyl-L-methionine <=> Cyclic dehypoxanthine futalosine + 5'-Deoxyadenosine + L-Methionine (R08588, EC 1.21.98.1). Catalysed by cyclic dehypoxanthinyl futalosine synthase: mqnC (LUW75_09380).
- L-Aspartate 4-semialdehyde <=> L-2,4-Diaminobutanoate. L-Glutamate + L-Aspartate 4-semialdehyde <=> 2-Oxoglutarate + L-2,4-Diaminobutanoate (R06977, EC 2.6.1.76). Catalysed by diaminobutyrate-2-oxoglutarate transaminase: ectB (LUW75_19665).
- 4-Fumarylacetoacetate <=> Acetoacetate + Fumarate. Acetoacetate + Fumarate <=> 4-Fumarylacetoacetate + H2O (R01364, EC 3.7.1.2). Catalysed by fumarylacetoacetase: fahA (LUW75_09135).
- Pantothenate <=> D-4'-Phosphopantothenate. ATP + Pantothenate <=> ADP + D-4'-Phosphopantothenate (R03018, EC 2.7.1.33). Catalysed by type I pantothenate kinase: coaA (LUW75_08545).
- GTP <=> (8S)-3',8-Cyclo-7,8-dihydroguanosine 5'-triphosphate. GTP + S-Adenosyl-L-methionine + Reduced acceptor <=> (8S)-3',8-Cyclo-7,8-dihydroguanosine 5'-triphosphate + 5'-Deoxyadenosine + L-Methionine + Acceptor (R09394, EC 4.1.99.22). Catalysed by GTP 3',8-cyclase: moaA (LUW75_19840).
- (8S)-3',8-Cyclo-7,8-dihydroguanosine 5'-triphosphate <=> Precursor Z. (8S)-3',8-Cyclo-7,8-dihydroguanosine 5'-triphosphate + H2O <=> Precursor Z + Diphosphate (R11372, EC 4.6.1.17). Catalysed by cyclic pyranopterin monophosphate synthase: moaC (LUW75_14805).
- Sarcosine <=> Glycine. Sarcosine + H2O + Oxygen <=> Glycine + Formaldehyde + Hydrogen peroxide (R00610, EC 1.5.3.1). Catalysed by sarcosine oxidase: solA (LUW75_03990).
- N6-(1,2-Dicarboxyethyl)-AMP <=> AMP. N6-(1,2-Dicarboxyethyl)-AMP <=> Fumarate + AMP (R01083, EC 4.3.2.2). Catalysed by adenylosuccinate lyase: purB.
- Xanthosine 5'-phosphate <=> GMP. ATP + Xanthosine 5'-phosphate + Ammonia <=> AMP + Diphosphate + GMP (R01230, EC 6.3.5.2). Catalysed by GMP synthase (glutamine-hydrolysing): guaA (LUW75_08280).
- Xanthosine 5'-phosphate <=> GMP. ATP + Xanthosine 5'-phosphate + L-Glutamine + H2O <=> AMP + Diphosphate + GMP + L-Glutamate (R01231, EC 6.3.5.2). Catalysed by GMP synthase (glutamine-hydrolysing): guaA.
- L-Glutamate <=> L-Glutamyl 5-phosphate. ATP + L-Glutamate <=> ADP + L-Glutamyl 5-phosphate (R00239, EC 2.7.2.11). Catalysed by glutamate 5-kinase: proB (LUW75_17185).
- (R)-2-Methylmalate <=> 2-Methylmaleate. (R)-2-Methylmalate <=> 2-Methylmaleate + H2O (R03896, EC 4.2.1.35). Catalysed by 3-isopropylmalate/(R)-2-methylmalate dehydratase small subunit: leuD (LUW75_05190).
- 2-Methylmaleate <=> D-erythro-3-Methylmalate. 2-Methylmaleate + H2O <=> D-erythro-3-Methylmalate (R03898, EC 4.2.1.35). Catalysed by 3-isopropylmalate/(R)-2-methylmalate dehydratase small subunit: leuD.
- 4-Aminobutanoate <=> Succinate semialdehyde. 4-Aminobutanoate + 2-Oxoglutarate <=> Succinate semialdehyde + L-Glutamate (R01648, EC 2.6.1.19). Catalysed by 4-aminobutyrate aminotransferase / (S)-3-amino-2-methylpropionate transaminase / 5-aminovalerate transaminase: gabT.
- alpha-Isopropylmalate <=> 2-Isopropylmaleate + H2O (R03968, EC 4.2.1.33). Catalysed by 3-isopropylmalate/(R)-2-methylmalate dehydratase small subunit: leuD.
- (2R,3S)-3-Isopropylmalate <=> 2-Isopropylmaleate + H2O (R04001, EC 4.2.1.33). Catalysed by 3-isopropylmalate/(R)-2-methylmalate dehydratase small subunit: leuD.
- Starch <=> D-Glucose 1-phosphate. Starch + Orthophosphate <=> Amylose + D-Glucose 1-phosphate (R02111, EC 2.4.1.1). Catalysed by 4-alpha-glucanotransferase: malQ (LUW75_16870).
- Ubiquinone + NADH + H+ => Ubiquinol + NAD+. Ubiquinone + NADH + H+ + 4 H+ <=> Ubiquinol + NAD+ + 4 H+ (R11945, EC 7.1.1.2). Catalysed by NADH-quinone oxidoreductase subunit F: nuoF (LUW75_09185); NADH-quinone oxidoreductase subunit I: nuoI (LUW75_09170); NADH-quinone oxidoreductase subunit N: nuoN (LUW75_09145).
- D-Ribose 5-phosphate + D-Glyceraldehyde 3-phosphate + L-Glutamine <=> Pyridoxal phosphate. D-Ribose 5-phosphate + D-Glyceraldehyde 3-phosphate + L-Glutamine <=> Pyridoxal phosphate + L-Glutamate + 3 H2O + Orthophosphate (R10089, EC 4.3.3.6). Catalysed by pyridoxal 5'-phosphate synthase pdxS subunit: pdxS (LUW75_21055); pyridoxal 5'-phosphate synthase pdxT subunit: pdxT (LUW75_21060).
- 2-Oxoadipate <=> Glutaryl-CoA. 2-Oxoadipate + CoA + NAD+ <=> Glutaryl-CoA + CO2 + NADH + H+ (R01933, EC 1.2.1.-). Catalysed by dihydrolipoyl dehydrogenase: lpdA.
- Butanoyl-CoA <=> Crotonoyl-CoA. Butanoyl-CoA + NADP+ <=> Crotonoyl-CoA + NADPH + H+ (R09738, EC 1.3.1.86). Catalysed by crotonyl-CoA reductase: ccrA (LUW75_02565).
- 3-Oxopropanoate <=> beta-Alanine. beta-Alanine + 2-Oxoglutarate <=> 3-Oxopropanoate + L-Glutamate (R00908, EC 2.6.1.19). Catalysed by 4-aminobutyrate aminotransferase / (S)-3-amino-2-methylpropionate transaminase / 5-aminovalerate transaminase: gabT.
- Propanoyl-CoA <=> Propanoyl phosphate. Propanoyl-CoA + Orthophosphate <=> Propanoyl phosphate + CoA (R00921, EC 2.3.1.8). Catalysed by phosphate acetyltransferase: pta.
- L-Glutamate <=> L-Glutamine. L-Glutamine + H2O <=> L-Glutamate + Ammonia (R00256, EC 6.3.5.5). Catalysed by carbamoyl-phosphate synthase large subunit: carB.
- 2-Oxoglutarate <=> L-Glutamate. 2 L-Glutamate + NADP+ <=> L-Glutamine + 2-Oxoglutarate + NADPH + H+ (R00114, EC 1.4.1.13). Catalysed by glutamate synthase (NADPH) large chain: gltB.
- Acetate <=> Acetyl adenylate. ATP + Acetate <=> Diphosphate + Acetyl adenylate (R00316, EC 6.2.1.1). Catalysed by acetyl-CoA synthetase: acs.
- Acetyl adenylate <=> Acetyl-CoA. Acetyl adenylate + CoA <=> AMP + Acetyl-CoA (R00236, EC 6.2.1.1). Catalysed by acetyl-CoA synthetase: acs.
- Pyruvate <=> Acetyl-CoA. Pyruvate + CoA + NAD+ <=> Acetyl-CoA + CO2 + NADH + H+ (R00209, EC 1.2.1.104). Catalysed by dihydrolipoyl dehydrogenase: lpdA.
- D-Alanine <=> D-Alanyl-D-alanine. ATP + 2 D-Alanine <=> ADP + Orthophosphate + D-Alanyl-D-alanine (R01150, EC 6.3.2.4). Catalysed by D-alanine-D-alanine ligase: LUW75_05160.
- Phosphoenolpyruvate <=> Pyruvate. Nucleoside triphosphate + Pyruvate <=> NDP + Phosphoenolpyruvate (R02320, EC 2.7.1.40). Catalysed by pyruvate kinase: pyk.
- Enolpyruvoyl-2-diphospho-5'-guanosine <=> Dehydro coenzyme F420-0. Enolpyruvoyl-2-diphospho-5'-guanosine + 7,8-Didemethyl-8-hydroxy-5-deazariboflavin <=> GMP + Dehydro coenzyme F420-0 (R12648, EC 2.7.8.28). Catalysed by LPPG:FO 2-phospho-L-lactate transferase: cofD.
- 2-Oxoglutarate <=> Succinyl-CoA. 2-Oxoglutarate + CoA + NAD+ <=> Succinyl-CoA + CO2 + NADH + H+ (R08549, EC 1.2.1.105). Catalysed by dihydrolipoyl dehydrogenase: lpdA.
- (S)-Methylmalonate semialdehyde <=> L-3-Aminoisobutanoate. L-3-Aminoisobutanoate + 2-Oxoglutarate <=> (S)-Methylmalonate semialdehyde + L-Glutamate (R04188, EC 2.6.1.22). Catalysed by 4-aminobutyrate aminotransferase / (S)-3-amino-2-methylpropionate transaminase / 5-aminovalerate transaminase: gabT.
- Itaconate <=> Itaconyl-CoA. ATP + Itaconate + CoA <=> ADP + Orthophosphate + Itaconyl-CoA (R02404, EC 6.2.1.5). Catalysed by succinyl-CoA synthetase alpha subunit: sucD; succinyl-CoA synthetase beta subunit: sucC.
- GDP <=> GTP. GTP + Pyruvate <=> GDP + Phosphoenolpyruvate (R00430, EC 2.7.1.40). Catalysed by pyruvate kinase: pyk.
- Guanine <=> GMP. GMP + Diphosphate <=> Guanine + 5-Phospho-alpha-D-ribose 1-diphosphate (R01229, EC 2.4.2.8). Catalysed by hypoxanthine phosphoribosyltransferase: hpt (LUW75_10160).
- Xanthine <=> Xanthosine 5'-phosphate. Xanthosine 5'-phosphate + Diphosphate <=> Xanthine + 5-Phospho-alpha-D-ribose 1-diphosphate (R02142, EC 2.4.2.8). Catalysed by hypoxanthine phosphoribosyltransferase: hpt.
- Tetrahydrofolate <=> 10-Formyltetrahydrofolate. 10-Formyltetrahydrofolate + H2O <=> Formate + Tetrahydrofolate (R00944, EC 3.5.1.10). Catalysed by formyltetrahydrofolate deformylase: purU (LUW75_14345).
- Tetrahydrofolate <=> 10-Formyltetrahydrofolate. L-Methionyl-tRNA + 10-Formyltetrahydrofolate <=> Tetrahydrofolate + N-Formylmethionyl-tRNA (R03940, EC 2.1.2.9). Catalysed by methionyl-tRNA formyltransferase: fmt (LUW75_21295).
- dATP <=> dADP. dATP + Pyruvate <=> dADP + Phosphoenolpyruvate (R01138, EC 2.7.1.40). Catalysed by pyruvate kinase: pyk.
- IMP <=> Hypoxanthine. IMP + Diphosphate <=> Hypoxanthine + 5-Phospho-alpha-D-ribose 1-diphosphate (R01132, EC 2.4.2.8). Catalysed by hypoxanthine phosphoribosyltransferase: hpt.
- IMP <=> GMP. IMP + Ammonia + NADP+ <=> GMP + NADPH + H+ (R01134, EC 1.7.1.7). Catalysed by GMP reductase: LUW75_21315.
- 3-Methyl-2-oxobutanoic acid <=> [Dihydrolipoyllysine-residue (2-methylpropanoyl)transferase] S-(2-methylpropanoyl)dihydrolipoyllysine. 3-Methyl-2-oxobutanoic acid + Enzyme N6-(lipoyl)lysine <=> [Dihydrolipoyllysine-residue (2-methylpropanoyl)transferase] S-(2-methylpropanoyl)dihydrolipoyllysine + CO2 (R01701, EC 1.2.4.4). Catalysed by 2-oxoisovalerate dehydrogenase E1 component subunit alpha: pdhA.
- 2-Oxobutanoate <=> 2-(alpha-Hydroxypropyl)thiamine diphosphate. 2-Oxobutanoate + Thiamin diphosphate <=> 2-(alpha-Hydroxypropyl)thiamine diphosphate + CO2 (R10996, EC 1.2.4.4). Catalysed by 2-oxoisovalerate dehydrogenase E1 component subunit alpha: pdhA.
- 2-(alpha-Hydroxypropyl)thiamine diphosphate <=> Enzyme N6-(S-propyldihydrolipoyl)lysine. 2-(alpha-Hydroxypropyl)thiamine diphosphate + Enzyme N6-(lipoyl)lysine <=> Enzyme N6-(S-propyldihydrolipoyl)lysine + Thiamin diphosphate (R10997, EC 1.2.4.4). Catalysed by 2-oxoisovalerate dehydrogenase E1 component subunit alpha: pdhA.
- (S)-3-Methyl-2-oxopentanoic acid <=> [Dihydrolipoyllysine-residue (2-methylpropanoyl)transferase] S-(2-methylbutanoyl)dihydrolipoyllysine. (S)-3-Methyl-2-oxopentanoic acid + Enzyme N6-(lipoyl)lysine <=> [Dihydrolipoyllysine-residue (2-methylpropanoyl)transferase] S-(2-methylbutanoyl)dihydrolipoyllysine + CO2 (R04225, EC 1.2.4.4). Catalysed by 2-oxoisovalerate dehydrogenase E1 component subunit alpha: pdhA.
- dCTP <=> dUTP. dCTP + H2O <=> dUTP + Ammonia (R02325, EC 3.5.4.13). Catalysed by dCTP deaminase: dcd (LUW75_11515).
- dUDP <=> dUMP. ATP + dUMP <=> ADP + dUDP (R02098, EC 2.7.4.9). Catalysed by dTMP kinase: tmk.
- Uroporphyrinogen I <=> Coproporphyrinogen I. Uroporphyrinogen I <=> Coproporphyrinogen I + 4 CO2 (R04972, EC 4.1.1.37). Catalysed by uroporphyrinogen decarboxylase: hemE.
- UMP <=> Uracil. UMP + Diphosphate <=> Uracil + 5-Phospho-alpha-D-ribose 1-diphosphate (R00966, EC 2.4.2.9). Catalysed by pyrimidine operon attenuation protein / uracil phosphoribosyltransferase: pyrR (LUW75_21220).
- 1-Phosphatidyl-D-myo-inositol <=> Phosphatidyl-myo-inositol monomannoside. GDP-D-mannose + 1-Phosphatidyl-D-myo-inositol <=> GDP + Phosphatidyl-myo-inositol monomannoside (R12038, EC 2.4.1.345). Catalysed by phosphatidyl-myo-inositol alpha-mannosyltransferase: LUW75_21045.
- L-Homocysteine <=> L-Methionine. S-Methyl-L-methionine + L-Homocysteine <=> 2 L-Methionine (R11063, EC 2.1.1.10). Catalysed by homocysteine S-methyltransferase: mmuM (LUW75_02220).
- Nicotinate D-ribonucleotide <=> Deamino-NAD+. Deamino-NAD+ + H2O <=> AMP + Nicotinate D-ribonucleotide (R03004, EC 3.6.1.22). Catalysed by NAD+ diphosphatase: nudC (LUW75_06580).
- dGDP <=> dGTP. dGTP + Pyruvate <=> dGDP + Phosphoenolpyruvate (R01858, EC 2.7.1.40). Catalysed by pyruvate kinase: pyk.
- Links Enzyme N6-(lipoyl)lysine + 4-Methyl-2-oxopentanoate and [Dihydrolipoyllysine-residue (2-methylpropanoyl)transferase] S-(3-methylbutanoyl)dihydrolipoyllysine. 4-Methyl-2-oxopentanoate + Enzyme N6-(lipoyl)lysine <=> [Dihydrolipoyllysine-residue (2-methylpropanoyl)transferase] S-(3-methylbutanoyl)dihydrolipoyllysine + CO2 (R01702, EC 1.2.4.4). Catalysed by 2-oxoisovalerate dehydrogenase E1 component subunit alpha: pdhA.
- Maltose <=> D-Glucose. Amylose + n D-Glucose <=> n Maltose (R05196, EC 2.4.1.25). Catalysed by 4-alpha-glucanotransferase: malQ.
- Propanoate <=> Propanoyl-CoA. ATP + Propanoate + CoA <=> AMP + Diphosphate + Propanoyl-CoA (R00925, EC 6.2.1.1). Catalysed by acetyl-CoA synthetase: acs.
- sn-Glycerol 3-phosphate <=> Glycerol. ATP + Glycerol <=> ADP + sn-Glycerol 3-phosphate (R00847, EC 2.7.1.30). Catalysed by glycerol kinase: glpK (LUW75_20470).
- N-Acetyl-D-glucosamine 6-phosphate <=> D-Glucosamine 6-phosphate. N-Acetyl-D-glucosamine 6-phosphate + H2O <=> D-Glucosamine 6-phosphate + Acetate (R02059, EC 3.5.1.25). Catalysed by N-acetylglucosamine-6-phosphate deacetylase: nagA (LUW75_13890).
- Cys-Gly <=> Glycine + L-Cysteine. Cys-Gly + H2O <=> L-Cysteine + Glycine (R00899, EC 3.4.11.2). Catalysed by aminopeptidase N: pepN (LUW75_16885).
- R-S-Cysteinylglycine <=> S-Substituted L-cysteine. R-S-Cysteinylglycine + H2O <=> S-Substituted L-cysteine + Glycine (R04951, EC 3.4.11.2). Catalysed by aminopeptidase N: pepN.
- Nicotinamide D-ribonucleotide <=> NAD+. NAD+ + H2O <=> AMP + Nicotinamide D-ribonucleotide (R00103, EC 3.6.1.22). Catalysed by NAD+ diphosphatase: nudC.
- Nicotinamide D-ribonucleotide <=> NAD+. ATP + Nicotinamide D-ribonucleotide <=> Diphosphate + NAD+ (R00137, EC 2.7.7.18). Catalysed by nicotinate-nucleotide adenylyltransferase: nadD.
- Pantetheine <=> Pantetheine 4'-phosphate. ATP + Pantetheine <=> ADP + Pantetheine 4'-phosphate (R02971, EC 2.7.1.33). Catalysed by type I pantothenate kinase: coaA.
- Carbamate <=> Carbamoyl phosphate. ATP + Carbamate <=> ADP + Carbamoyl phosphate (R01395, EC 6.3.5.5). Catalysed by carbamoyl-phosphate synthase large subunit: carB.
- Glutaminyl-tRNA <=> L-Glutamyl-tRNA(Gln). Glutaminyl-tRNA + L-Glutamate + Orthophosphate + ADP <=> L-Glutamyl-tRNA(Gln) + L-Glutamine + ATP + H2O (R03905, EC 6.3.5.7). Catalysed by aspartyl-tRNA(Asn)/glutamyl-tRNA(Gln) amidotransferase subunit B: gatB (LUW75_05395).

Other genes on the map:
- atpE (LUW75_05895): F-type H+-transporting ATPase subunit c [K02110]
- atpA (LUW75_05880): F-type H+/Na+-transporting ATPase subunit alpha [K02111; EC 7.1.2.2, 7.2.2.1]
- atpD (LUW75_05870): F-type H+/Na+-transporting ATPase subunit beta [K02112; EC 7.1.2.2, 7.2.2.1]
- coxB (LUW75_18620): cytochrome c oxidase subunit II [K02275; EC 7.1.1.9]
- mrdA (LUW75_17045): penicillin-binding protein 2 [K05515; EC 3.4.16.4]

Name of this pathway: Metabolic pathways - Streptomyces kordofanensis
KEGG pathway skor01100

Modules complete in this genome:
- Histidine biosynthesis, PRPP => histidine (M00026)
- De novo purine biosynthesis, PRPP + glutamine => IMP (M00048)
- Adenine ribonucleotide biosynthesis, IMP => ADP,ATP (M00049)
- NADH:quinone oxidoreductase, prokaryotes (M00144)
- Citrate cycle, second carbon oxidation, 2-oxoglutarate => oxaloacetate (M00011)
- Lysine biosynthesis, succinyl-DAP pathway, aspartate => lysine (M00016)
- Cytochrome c oxidase, prokaryotes (M00155)
- Isoleucine biosynthesis, threonine => 2-oxobutanoate => isoleucine (M00570)
- F-type ATPase, prokaryotes and chloroplasts (M00157)
- Phosphate acetyltransferase-acetate kinase pathway, acetyl-CoA => acetate (M00579)
- UDP-GlcNAc biosynthesis, prokaryotes, Fru-6P => UDP-GlcNAc (M00909)
- Pyridoxal phosphate biosynthesis, R5P + glyceraldehyde-3P + glutamine => pyridoxal-P (M00916)
- UDP-MurNAc biosynthesis, Fru-6P => UDP-MurNAc (M00995)
